glycogen degradation I in an organism or community that the file does not name
Subsystem of GCA_009680455.1 (dienerlab/2026_strain_course), a genome-scale metabolic model of an organism or community that the file does not name. It holds 49 reactions and 6 genes.

1. ATP:D-fructose 6-phosphotransferase, EC 2.7.1.1, 2.7.1.2
   ATP + D-Fructose → H+ + ADP + D-fructose-6-phosphate  (cytosol)
   Genes: WKRD01000015_1_10

2. ITP:D-fructose 6-phosphotransferase, EC 2.7.1.1, 2.7.1.2
   ITP + D-Fructose → H+ + IDP + D-fructose-6-phosphate  (cytosol)
   Genes: WKRD01000015_1_10

3. D-Ribose 1,5-phosphomutase, EC 5.4.2.2
   Ribose 1-phosphate ⇌ ribose-5-phosphate  (cytosol)
   Genes: WKRD01000005_1_251 or WKRD01000006_1_123

4. dATP:D-fructose 6-phosphotransferase, EC 2.7.1.1, 2.7.1.2
   D-Fructose + dATP → H+ + D-fructose-6-phosphate + dADP  (cytosol)
   Genes: WKRD01000015_1_10

5. ATP:D-mannose 6-phosphotransferase, EC 2.7.1.1, 2.7.1.2
   ATP + D-Mannose → H+ + ADP + D-mannose-6-phosphate  (cytosol)
   Genes: WKRD01000015_1_10

6. ITP:D-mannose 6-phosphotransferase, EC 2.7.1.1, 2.7.1.2
   ITP + D-Mannose → H+ + IDP + D-mannose-6-phosphate  (cytosol)
   Genes: WKRD01000015_1_10

7. dATP:D-mannose 6-phosphotransferase, EC 2.7.1.1, 2.7.1.2
   dATP + D-Mannose → H+ + D-mannose-6-phosphate + dADP  (cytosol)
   Genes: WKRD01000015_1_10

8. ATP:beta-D-glucose 6-phosphotransferase, EC 2.7.1.1, 2.7.1.2
   beta-D-Glucose + ATP → H+ + ADP + beta-D-Glucose 6-phosphate  (cytosol)
   Genes: WKRD01000015_1_10

9. alpha-D-glucose 1,6-phosphomutase, EC 5.4.2.2
   Glucose-1-phosphate ⇌ beta-D-Glucose 6-phosphate  (cytosol)
   Genes: WKRD01000006_1_123

10. ATP:D-glucosamine 6-phosphotransferase, EC 2.7.1.1, 2.7.1.2
   ATP + GLUM → H+ + ADP + D-Glucosamine phosphate  (cytosol)
   Genes: WKRD01000015_1_10

11. ITP:D-glucosamine 6-phosphotransferase, EC 2.7.1.1, 2.7.1.2
   ITP + GLUM → H+ + IDP + D-Glucosamine phosphate  (cytosol)
   Genes: WKRD01000015_1_10

12. dATP:D-glucosamine 6-phosphotransferase, EC 2.7.1.1, 2.7.1.2
   dATP + GLUM → H+ + D-Glucosamine phosphate + dADP  (cytosol)
   Genes: WKRD01000015_1_10

13. ATP:D-hexose 6-phosphotransferase, EC 2.7.1.1, 2.7.1.2
   ATP + D-Hexose → ADP + D-Hexose 6-phosphate  (cytosol)
   Genes: WKRD01000015_1_10

14. ITP:D-hexose 6-phosphotransferase, EC 2.7.1.1, 2.7.1.2
   ITP + D-Hexose → IDP + D-Hexose 6-phosphate  (cytosol)
   Genes: WKRD01000015_1_10

15. dATP:D-hexose 6-phosphotransferase, EC 2.7.1.1, 2.7.1.2
   dATP + D-Hexose → dADP + D-Hexose 6-phosphate  (cytosol)
   Genes: WKRD01000015_1_10

16. ATP:D-hexose 6-phosphotransferase, EC 2.7.1.1, 2.7.1.2
   ATP + Sorbitol → H+ + ADP + Sorbitol 6-phosphate  (cytosol)
   Genes: WKRD01000015_1_10

17. ITP:D-hexose 6-phosphotransferase, EC 2.7.1.1, 2.7.1.2
   ITP + Sorbitol → H+ + IDP + Sorbitol 6-phosphate  (cytosol)
   Genes: WKRD01000015_1_10

18. dATP:D-hexose 6-phosphotransferase, EC 2.7.1.1, 2.7.1.2
   dATP + Sorbitol → H+ + dADP + Sorbitol 6-phosphate  (cytosol)
   Genes: WKRD01000015_1_10

19. alpha-D-Hexose 1-phosphate 1,6-phosphomutase, EC 5.4.2.2
   alpha-D-Hexose 1-phosphate ⇌ alpha-D-Hexose 6-phosphate  (cytosol)
   Genes: WKRD01000006_1_123

20. 1,4-alpha-D-Glucan:orthophosphate alpha-D-glucosyltransferase, EC 2.4.1.1
   Phosphate + Starch → Glucose-1-phosphate + Amylose  (cytosol)
   Genes: WKRD01000001_1_363 or WKRD01000006_1_27

21. alpha-D-Glucose 1-phosphate 1,6-phosphomutase, EC 5.4.2.2
   Glucose-1-phosphate ⇌ D-glucose-6-phosphate  (cytosol)
   Genes: WKRD01000006_1_123

22. glycogen phosphorylase, EC 2.4.1.1
   Phosphate + branching glycogen ⇌ Glucose-1-phosphate + glycogen(n-1)branch  (cytosol)
   Genes: WKRD01000001_1_363 or WKRD01000006_1_27

23. Amylomaltase (maltotriose), EC 2.4.1.25
   Maltose + Amylotriose ⇌ D-Glucose + Maltotetraose  (cytosol)
   Genes: WKRD01000001_1_17

24. ATP:D-glucose 6-phosphotransferase, EC 2.7.1.1, 2.7.1.2
   ATP + D-Glucose → H+ + ADP + D-glucose-6-phosphate  (cytosol)
   Genes: WKRD01000015_1_10

25. ITP:D-glucose 6-phosphotransferase, EC 2.7.1.1, 2.7.1.2
   D-Glucose + ITP → H+ + D-glucose-6-phosphate + IDP  (cytosol)
   Genes: WKRD01000015_1_10

26. dATP:D-glucose 6-phosphotransferase, EC 2.7.1.1, 2.7.1.2
   D-Glucose + dATP → H+ + D-glucose-6-phosphate + dADP  (cytosol)
   Genes: WKRD01000015_1_10

27. Amylomaltase (maltotetraose), EC 2.4.1.25
   Maltose + Maltotetraose ⇌ D-Glucose + Maltopentaose  (cytosol)
   Genes: WKRD01000001_1_17

28. Amylomaltase (maltopentaose), EC 2.4.1.25
   Maltose + Maltopentaose ⇌ D-Glucose + Maltohexaose  (cytosol)
   Genes: WKRD01000001_1_17

29. Amylomaltase (maltohexaose), EC 2.4.1.25
   Maltose + Maltohexaose ⇌ D-Glucose + Maltoheptaose  (cytosol)
   Genes: WKRD01000001_1_17

30. ITP:D-glucose 6-phosphotransferase, EC 2.7.1.1, 2.7.1.2
   ITP + ALPHA-D-GLUCOSE → H+ + IDP + 6-O-phosphonato-alpha-D-glucopyranose  (cytosol)
   Genes: WKRD01000015_1_10

31. ITP:D-glucose 6-phosphotransferase, EC 2.7.1.1, 2.7.1.2
   beta-D-Glucose + ITP → H+ + IDP + beta-D-Glucose 6-phosphate  (cytosol)
   Genes: WKRD01000015_1_10

32. ATP:D-fructose 6-phosphotransferase, EC 2.7.1.1, 2.7.1.2
   ATP + D-Fructose → H+ + ADP + 6-O-phosphonato-beta-D-fructofuranose  (cytosol)
   Genes: WKRD01000015_1_10

33. ITP:D-fructose 6-phosphotransferase, EC 2.7.1.1, 2.7.1.2
   ITP + D-Fructose → H+ + IDP + 6-O-phosphonato-beta-D-fructofuranose  (cytosol)
   Genes: WKRD01000015_1_10

34. D-Ribose 1,5-phosphomutase, EC 5.4.2.2
   Ribose 1-phosphate ⇌ alpha-D-Ribose 5-phosphate  (cytosol)
   Genes: WKRD01000005_1_251 or WKRD01000006_1_123

35. dATP:D-glucose 6-phosphotransferase, EC 2.7.1.1, 2.7.1.2
   dATP + ALPHA-D-GLUCOSE → H+ + dADP + 6-O-phosphonato-alpha-D-glucopyranose  (cytosol)
   Genes: WKRD01000015_1_10

36. dATP:D-glucose 6-phosphotransferase, EC 2.7.1.1, 2.7.1.2
   beta-D-Glucose + dATP → H+ + dADP + beta-D-Glucose 6-phosphate  (cytosol)
   Genes: WKRD01000015_1_10

37. dATP:D-fructose 6-phosphotransferase, EC 2.7.1.1, 2.7.1.2
   D-Fructose + dATP → H+ + dADP + 6-O-phosphonato-beta-D-fructofuranose  (cytosol)
   Genes: WKRD01000015_1_10

38. ATP:D-mannose 6-phosphotransferase, EC 2.7.1.1, 2.7.1.2
   ATP + ALPHA-D-MANNOSE → H+ + ADP + D-mannose-6-phosphate  (cytosol)
   Genes: WKRD01000015_1_10

39. ATP:D-mannose 6-phosphotransferase, EC 2.7.1.1, 2.7.1.2
   ATP + beta-D-Mannose → H+ + ADP + D-mannose-6-phosphate  (cytosol)
   Genes: WKRD01000015_1_10

40. ITP:D-mannose 6-phosphotransferase, EC 2.7.1.1, 2.7.1.2
   ITP + ALPHA-D-MANNOSE → H+ + IDP + D-mannose-6-phosphate  (cytosol)
   Genes: WKRD01000015_1_10

41. ITP:D-mannose 6-phosphotransferase, EC 2.7.1.1, 2.7.1.2
   ITP + beta-D-Mannose → H+ + IDP + D-mannose-6-phosphate  (cytosol)
   Genes: WKRD01000015_1_10

42. dATP:D-mannose 6-phosphotransferase, EC 2.7.1.1, 2.7.1.2
   dATP + ALPHA-D-MANNOSE → H+ + D-mannose-6-phosphate + dADP  (cytosol)
   Genes: WKRD01000015_1_10

43. dATP:D-mannose 6-phosphotransferase, EC 2.7.1.1, 2.7.1.2
   dATP + beta-D-Mannose → H+ + D-mannose-6-phosphate + dADP  (cytosol)
   Genes: WKRD01000015_1_10

44. ATP:alpha-D-glucose 6-phosphotransferase, EC 2.7.1.1, 2.7.1.2
   ATP + ALPHA-D-GLUCOSE → H+ + ADP + 6-O-phosphonato-alpha-D-glucopyranose  (cytosol)
   Genes: WKRD01000015_1_10

45. ATP:D-glucosamine 6-phosphotransferase, EC 2.7.1.1, 2.7.1.2
   ATP + beta-D-Glucosamine → H+ + ADP + D-Glucosamine phosphate  (cytosol)
   Genes: WKRD01000015_1_10

46. ITP:D-glucosamine 6-phosphotransferase, EC 2.7.1.1, 2.7.1.2
   ITP + beta-D-Glucosamine → H+ + IDP + D-Glucosamine phosphate  (cytosol)
   Genes: WKRD01000015_1_10

47. dATP:D-glucosamine 6-phosphotransferase, EC 2.7.1.1, 2.7.1.2
   dATP + beta-D-Glucosamine → H+ + D-Glucosamine phosphate + dADP  (cytosol)
   Genes: WKRD01000015_1_10

48. ATP:D-fructose 6-phosphotransferase, EC 2.7.1.1, 2.7.1.2
   ATP + FRUCTOSE → H+ + ADP + 6-O-phosphonato-beta-D-fructofuranose  (cytosol)
   Genes: WKRD01000015_1_10

49. R06185, EC 2.4.1.1
   Phosphate + Dextrin → Glucose-1-phosphate + Amylose  (cytosol)
   Genes: WKRD01000001_1_363 or WKRD01000006_1_27